180_genome (pavan-kumar-s/community_modelling): cob(II)yrinate a,c-diamide biosynthesis II (late cobalt incorporation)
Organism: an organism or community that the file does not name
8 reactions and 4 genes.

1. S-Adenosyl-L-methionine:uroporphyrin-III C-methyltransferase (rxn02287_c0), EC 2.1.1.107
   2 S-Adenosyl-L-methionine + UroporphyrinogenIII <-> H+ + 2 S-Adenosyl-homocysteine + Precorrin 2  (cytosol)
   Genes: NODE_1_594632_593163

2. S-adenosyl-L-methionine:precorrin-4 C11 methyltransferase (rxn03514_c0), EC 2.1.1.133
   S-Adenosyl-L-methionine + Precorrin 4 <-> H+ + S-Adenosyl-homocysteine + Precorrin 5  (cytosol)
   Genes: NODE_1_426817_427554

3. S-adenosyl-L-methionine:uroporphyrinogen-III C-methyltransferase (rxn05005_c0), EC 2.1.1.107
   S-Adenosyl-L-methionine + UroporphyrinogenIII <-> H+ + S-Adenosyl-homocysteine + Precorrin 1  (cytosol)
   Genes: NODE_1_594632_593163

4. S-adenosyl-L-methionine:precorrin-1 C-methyltransferase (rxn05006_c0), EC 2.1.1.107
   S-Adenosyl-L-methionine + Precorrin 1 <-> S-Adenosyl-homocysteine + Precorrin 2  (cytosol)
   Genes: NODE_1_594632_593163

5. Precorrin 8X 11,12-methylmutase (rxn03512_c0), EC 5.4.99.61, 5.4.1.2
   3 H+ + Precorrin 8 <-> Hydrogenobyrinate  (cytosol)
   Genes: NODE_1_440307_440906

6. rxn06887 (rxn06887_c0), EC 6.3.5.9
   2 H2O + 2 ATP + 2 L-Glutamine + Hydrogenobyrinate -> 2 Phosphate + 2 H+ + 2 ADP + 2 L-Glutamate + Hydrogenobyrinate diamide  (cytosol)
   Genes: NODE_1_432034_433389

7. cobalt-precorrin-4 methyltransferase (rxn04048_c0), EC 2.1.1.133
   S-Adenosyl-L-methionine + Cobalt-precorrin 4 -> H+ + S-Adenosyl-homocysteine + Cobalt-precorrin 5  (cytosol)
   Genes: NODE_1_426817_427554

8. precorrin-8X methylmutase (rxn04052_c0), EC 5.4.99.61, 5.4.1.2
   Cobalt-precorrin 8 -> Cobyrinate  (cytosol)
   Genes: NODE_1_440307_440906